v4.1.2 (Halion1/dFBA-Y.lipo): Phosphatidylinositol signaling system
Organism: Yarrowia lipolytica
25 reactions and 8 genes.

1. 4PP-IP5 pyrophosphorylation to 4,5-PP2-IP4 (y000074), EC 2.7.4.21
   4-diphospho-1D-myo-inositol pentakisphosphate + ATP + 2 H+ → 4,5-bis(diphospho)-1D-myo-inositol tetrakisphosphate + ADP + H2O  (cytoplasm)
   Genes: YALI0F14025g
   Evidence: PMID 17412958
   Note: Reaction included due to orthology with S. cerevisiae gene, added by getModelFromHomology

2. 5-diphosphoinositol-1,2,3,4,6-pentakisphosphate synthase (y000083), EC 2.7.4.21
   ATP + H+ + myo-inositol hexakisphosphate → 5-diphospho-1D-myo-inositol pentakisphosphate + ADP  (cytoplasm)
   Genes: YALI0F14025g
   Evidence: PMID 11956213
   Note: Reaction included due to orthology with S. cerevisiae gene, added by getModelFromHomology

3. 6PP-IP5 pyrophosphorylation to 5,6-PP2-IP4 (y000093), EC 2.7.4.21
   6-diphospho-1D-myo-inositol pentakisphosphate + ATP + 2 H+ → 5,6-bis(diphospho)-1D-myo-inositol tetrakisphosphate + ADP + H2O  (cytoplasm)
   Genes: YALI0F14025g
   Evidence: PMID 17412958
   Note: Reaction included due to orthology with S. cerevisiae gene, added by getModelFromHomology

4. diphosphoinositol-1,3,4,6-tetrakisphosphate synthase (y000358), EC 2.7.4.21
   ATP + 5 H+ + myo-inositol 1,3,4,5,6-pentakisphosphate + 2 phosphate → 5,6-bis(diphospho)-1D-myo-inositol tetrakisphosphate + ADP + 2 H2O  (cytoplasm)
   Genes: YALI0F14025g
   Evidence: PMID 11956213
   Note: Reaction included due to orthology with S. cerevisiae gene, added by getModelFromHomology

5. myo-inositol 1-phosphatase (y000757), EC 3.1.3.25
   1D-myo-inositol 1-phosphate + H2O → myo-inositol + phosphate  (cytoplasm)
   Genes: YALI0D04378g
   Evidence: PMID 10844654
   Note: Reaction included due to orthology and bidirectional BLAST with S. cerevisiae gene, added by getModelFromHomology

6. PI 4,5-P2 phospholipase C (y103082), EC 3.1.4.11
   H2O + 1-phosphatidyl-1D-myo-inositol 4,5-bisphosphate → H+ + 1D-myo-inositol 1,4,5-trisphosphate + diglyceride  (cytoplasm)
   Genes: YALI0C04180g
   Evidence: PMID 17382260
   Note: Reaction included due to bidirectional BLAST with S. cerevisiae gene, collapsed lipid metabolism

7. PI 4,5-P2 phospholipase C (y103090), EC 3.1.4.11
   H2O + 1-phosphatidyl-1D-myo-inositol 4,5-bisphosphate → 1D-myo-inositol 1,4,5-trisphosphate + H+ + diglyceride  (nucleus)
   Genes: YALI0C04180g
   Evidence: PMID 17382260
   Note: Reaction included due to bidirectional BLAST with S. cerevisiae gene, collapsed lipid metabolism

8. inositol-1,4,5-triphosphate 6-kinase, nucleus (y000574), EC 2.7.1.151
   1D-myo-inositol 1,4,5-trisphosphate + ATP + H+ → 1D-myo-inositol 1,4,5,6-tetrakisphosphate + ADP  (nucleus)
   Genes: YALI0B11286g
   Evidence: PMID 11956213
   Note: Reaction included due to orthology with S. cerevisiae gene, added by getModelFromHomology

9. inositol-1,4,5,6- tetrakisphosphate 3-kinase, nucleus (y000573), EC 2.7.1.151
   1D-myo-inositol 1,4,5,6-tetrakisphosphate + ATP + H+ → ADP + myo-inositol 1,3,4,5,6-pentakisphosphate  (nucleus)
   Genes: YALI0B11286g
   Evidence: PMID 11956213
   Note: Reaction included due to orthology with S. cerevisiae gene, added by getModelFromHomology

10. inositol-1,3,4,5,6-pentakisphosphate 2-kinase (y000571), EC 2.7.1.158
   ATP + H+ + myo-inositol 1,3,4,5,6-pentakisphosphate → ADP + myo-inositol hexakisphosphate  (nucleus)
   Genes: YALI0E07161g
   Evidence: PMID 10960485
   Note: Reaction curated in iYali4.0

11. inositol-1,4,5-trisphosphate 3-kinase, nucleus (y000575), EC 2.7.1.151
   1D-myo-inositol 1,4,5-trisphosphate + ATP + H+ → 1D-myo-inositol 1,3,4,5-tetrakisphosphate + ADP  (nucleus)
   Genes: YALI0B11286g
   Evidence: PMID 11956213
   Note: Reaction included due to orthology with S. cerevisiae gene, added by getModelFromHomology

12. inositol-1,3,4,5-triphosphate 6-kinase, nucleus (y000572), EC 2.7.1.151
   1D-myo-inositol 1,3,4,5-tetrakisphosphate + ATP + H+ → ADP + myo-inositol 1,3,4,5,6-pentakisphosphate  (nucleus)
   Genes: YALI0B11286g
   Evidence: PMID 11956213
   Note: Reaction included due to orthology with S. cerevisiae gene, added by getModelFromHomology

13. PI 3-P phosphatase (y103128), EC 3.1.3.-
   H2O + 1-phosphatidyl-1D-myo-inositol 3-phosphate → phosphate + 1-phosphatidyl-1D-myo-inositol  (endoplasmic reticulum membrane)
   Genes: YALI0D05995g
   Evidence: PMID 22345606
   Note: Reaction included due to bidirectional BLAST with S. cerevisiae gene, collapsed lipid metabolism

14. PI 3-P phosphatase (y103136), EC 3.1.3.-
   H2O + 1-phosphatidyl-1D-myo-inositol 3-phosphate → phosphate + 1-phosphatidyl-1D-myo-inositol  (Golgi membrane)
   Genes: YALI0D05995g
   Evidence: PMID 22345606
   Note: Reaction included due to bidirectional BLAST with S. cerevisiae gene, collapsed lipid metabolism

15. PI 4-P phosphatase (y103168), EC 3.1.3.-
   H2O + 1-phosphatidyl-1D-myo-inositol 4-phosphate → phosphate + 1-phosphatidyl-1D-myo-inositol  (Golgi membrane)
   Genes: YALI0D05995g
   Evidence: PMID 22345606
   Note: Reaction included due to bidirectional BLAST with S. cerevisiae gene, collapsed lipid metabolism

16. PI 3,5-P2 phosphatase (y103176), EC 3.1.3.-, 3.1.3.36
   H2O + 1-phosphatidyl-1D-myo-inositol 3,5-bisphosphate → phosphate + 1-phosphatidyl-1D-myo-inositol 3-phosphate  (cell envelope)
   Genes: YALI0D06413g
   Evidence: PMID 22345606
   Note: Reaction included due to bidirectional BLAST with S. cerevisiae gene, collapsed lipid metabolism

17. PI 3-P phosphatase (y103112), EC 3.1.3.-, 3.1.3.36
   H2O + 1-phosphatidyl-1D-myo-inositol 3-phosphate → phosphate + 1-phosphatidyl-1D-myo-inositol  (cell envelope)
   Genes: YALI0D06413g
   Evidence: PMID 22345606
   Note: Reaction included due to bidirectional BLAST with S. cerevisiae gene, collapsed lipid metabolism

18. PI 3,5-P2 phosphatase (y103184), EC 3.1.3.-, 3.1.3.36
   H2O + 1-phosphatidyl-1D-myo-inositol 3,5-bisphosphate → phosphate + 1-phosphatidyl-1D-myo-inositol 3-phosphate  (cytoplasm)
   Genes: YALI0D06413g
   Evidence: PMID 22345606
   Note: Reaction included due to bidirectional BLAST with S. cerevisiae gene, collapsed lipid metabolism

19. PI 3-P phosphatase (y103120), EC 3.1.3.-, 3.1.3.36, 3.1.3.64
   H2O + 1-phosphatidyl-1D-myo-inositol 3-phosphate → phosphate + 1-phosphatidyl-1D-myo-inositol  (cytoplasm)
   Genes: YALI0D06413g
   Evidence: PMID 22345606
   Note: Reaction included due to bidirectional BLAST with S. cerevisiae gene, collapsed lipid metabolism

20. PI 4,5-P2 phosphatase (y103192), EC 3.1.3.-, 3.1.3.36
   H2O + 1-phosphatidyl-1D-myo-inositol 4,5-bisphosphate → phosphate + 1-phosphatidyl-1D-myo-inositol 4-phosphate  (cell envelope)
   Genes: YALI0D06413g
   Evidence: PMID 22345606
   Note: Reaction included due to bidirectional BLAST with S. cerevisiae gene, collapsed lipid metabolism

21. PI 4-P phosphatase (y103144), EC 3.1.3.-, 3.1.3.36
   H2O + 1-phosphatidyl-1D-myo-inositol 4-phosphate → phosphate + 1-phosphatidyl-1D-myo-inositol  (cell envelope)
   Genes: YALI0D06413g
   Evidence: PMID 22345606
   Note: Reaction included due to bidirectional BLAST with S. cerevisiae gene, collapsed lipid metabolism

22. PI 4,5-P2 phosphatase (y103200), EC 3.1.3.-, 3.1.3.36
   H2O + 1-phosphatidyl-1D-myo-inositol 4,5-bisphosphate → phosphate + 1-phosphatidyl-1D-myo-inositol 4-phosphate  (cytoplasm)
   Genes: YALI0D06413g
   Evidence: PMID 22345606
   Note: Reaction included due to bidirectional BLAST with S. cerevisiae gene, collapsed lipid metabolism

23. PI 4-P phosphatase (y103152), EC 3.1.3.-, 3.1.3.36
   H2O + 1-phosphatidyl-1D-myo-inositol 4-phosphate → phosphate + 1-phosphatidyl-1D-myo-inositol  (cytoplasm)
   Genes: YALI0D06413g
   Evidence: PMID 22345606
   Note: Reaction included due to bidirectional BLAST with S. cerevisiae gene, collapsed lipid metabolism

24. PI 4,5-P2 phosphatase (y103208), EC 3.1.3.36
   H2O + 1-phosphatidyl-1D-myo-inositol 4,5-bisphosphate → phosphate + 1-phosphatidyl-1D-myo-inositol 4-phosphate  (endoplasmic reticulum membrane)
   Genes: YALI0F12177g
   Evidence: PMID 22345606
   Note: Reaction included due to bidirectional BLAST with S. cerevisiae gene, collapsed lipid metabolism

25. PI 4-P phosphatase (y103160), EC 3.1.3.-
   H2O + 1-phosphatidyl-1D-myo-inositol 4-phosphate → phosphate + 1-phosphatidyl-1D-myo-inositol  (endoplasmic reticulum membrane)
   Genes: YALI0D05995g
   Evidence: PMID 22345606
   Note: Reaction included due to bidirectional BLAST with S. cerevisiae gene, collapsed lipid metabolism

Genes: YALI0F14025g, YALI0E07161g, YALI0B11286g, YALI0D04378g, YALI0C04180g, YALI0D06413g, YALI0D05995g, YALI0F12177g